Citric Acid Cycle in an organism or community that the file does not name
Subsystem of ModelinRefCondition_mlthf_c (bgoli/cbmpy-dev), a genome-scale metabolic model of an organism or community that the file does not name. It holds 7 reactions.
The model file names no subsystems; reactions are grouped by the subsystem or pathway that their identifiers have in BiGG, VMH, KEGG or MetaCyc, so a group may be only a fragment of its pathway.

reaction | equation | compartment | EC | gene rule | PMID
isocitrate dehydrogenase (NADP) | NADP+ + Isocitrate -> CO2 + NADPH + 2-Oxoglutarate | cytosol | - | - | -
2 oxoglutarate decarboxylase | 2-Oxoglutarate + H+ -> CO2 + Succinic semialdehyde | cytosol | 4.1.1.71 | - | -
Succinate dehydrogenase | Succinate [cytosol] + FAD [cytosol] <-> FADH2 [extracellular space] + Fumarate [cytosol] | several | 1.3.5.1 | - | -
fumarase | H2O + Fumarate <-> L-Malate | cytosol | 4.2.1.2 | - | -
malate dehydrogenase | NAD+ + L-Malate <-> H+ + NADH + Oxaloacetate | cytosol | 1.1.1.299, 1.1.1.37 | - | -
citrate synthase | H2O + Acetyl-CoA + Oxaloacetate -> H+ + CoA + Citrate | cytosol | 2.3.3.1, 2.3.3.16, 2.3.3.3 | - | -
succinyl-CoA synthetase (ADP-forming) | ATP + CoA + Succinate <-> ADP + Phosphate + Succinyl-CoA | cytosol | 6.2.1.5 | - | -